One subsystem of Eco_iAF1260 (opencobra/cobratoolbox), a genome-scale metabolic model of Escherichia coli str. K-12 substr. MG1655: 134 reactions and 53 genes.

1. 3 oxoacyl acyl carrier protein reductase n C40, EC 1.1.1.100
   Acetoacetyl_ACP + H + Nicotinamide adenine dinucleotide phosphate reduced <=> 3R 3 Hydroxyacyl acyl carrier protein + NADP+  (cytosol)
   Genes: fabG [b1093]

2. 3 hydroxyacyl acyl carrier protein dehydratase n C40, EC 4.2.1.58
   3R 3 Hydroxyacyl acyl carrier protein => But 2 enoyl acyl carrier protein + H2O  (cytosol)
   Genes: fabA [b0954] or fabZ [b0180]

3. enoyl acyl carrier protein reductase NADH n C40, EC 2.3.1.-
   But 2 enoyl acyl carrier protein + H + Nicotinamide adenine dinucleotide reduced => Butyryl ACP n C40ACP + NAD+  (cytosol)
   Genes: fabI [b1288]

4. 3 oxoacyl acyl carrier protein synthase n C60, EC 2.3.1.86
   Butyryl ACP n C40ACP + H + Malonyl acyl carrier protein => 3 Oxohexanoyl acyl carrier protein + acyl carrier protein + CO2  (cytosol)
   Genes: fabB [b2323] or fabF [b1095]

5. 3 oxoacyl acyl carrier protein reductase n C60, EC 1.1.1.100, 2.3.1.-, 2.3.1.85
   3 Oxohexanoyl acyl carrier protein + H + Nicotinamide adenine dinucleotide phosphate reduced <=> R 3 Hydroxyhexanoyl acyl carrier protein + NADP+  (cytosol)
   Genes: fabG [b1093]

6. 3 hydroxyacyl acyl carrier protein dehydratase n C60, EC 2.3.1.-, 2.3.1.85, 2.3.1.86
   R 3 Hydroxyhexanoyl acyl carrier protein => H2O + trans Hex 2 enoyl acyl carrier protein  (cytosol)
   Genes: fabA [b0954] or fabZ [b0180]

7. enoyl acyl carrier protein reductase NADH n C60, EC 2.3.1.-
   H + Nicotinamide adenine dinucleotide reduced + trans Hex 2 enoyl acyl carrier protein => Hexanoyl ACP n C60ACP + NAD+  (cytosol)
   Genes: fabI [b1288]

8. 3 oxoacyl acyl carrier protein synthase n C80, EC 2.3.1.86
   H + Hexanoyl ACP n C60ACP + Malonyl acyl carrier protein => 3 Oxooctanoyl acyl carrier protein + acyl carrier protein + CO2  (cytosol)
   Genes: fabB [b2323] or fabF [b1095]

9. 3 oxoacyl acyl carrier protein reductase n C80, EC 1.1.1.100, 2.3.1.-, 2.3.1.85
   3 Oxooctanoyl acyl carrier protein + H + Nicotinamide adenine dinucleotide phosphate reduced <=> R 3 Hydroxyoctanoyl acyl carrier protein + NADP+  (cytosol)
   Genes: fabG [b1093]

10. 3 hydroxyacyl acyl carrier protein dehydratase n C80, EC 2.3.1.-, 2.3.1.85, 2.3.1.86
   R 3 Hydroxyoctanoyl acyl carrier protein => H2O + trans Oct 2 enoyl acyl carrier protein  (cytosol)
   Genes: fabA [b0954] or fabZ [b0180]

11. enoyl acyl carrier protein reductase NADH n C80, EC 2.3.1.-
   H + Nicotinamide adenine dinucleotide reduced + trans Oct 2 enoyl acyl carrier protein => NAD+ + Octanoyl ACP n C80ACP  (cytosol)
   Genes: fabI [b1288]

12. 3 oxoacyl acyl carrier protein synthase n C100, EC 2.3.1.86
   H + Malonyl acyl carrier protein + Octanoyl ACP n C80ACP => 3 Oxodecanoyl acyl carrier protein + acyl carrier protein + CO2  (cytosol)
   Genes: fabB [b2323] or fabF [b1095]

13. 3 oxoacyl acyl carrier protein reductase n C100, EC 1.1.1.100, 2.3.1.-, 2.3.1.85
   3 Oxodecanoyl acyl carrier protein + H + Nicotinamide adenine dinucleotide phosphate reduced <=> R 3 Hydroxydecanoyl acyl carrier protein + NADP+  (cytosol)
   Genes: fabG [b1093]

14. 3 hydroxyacyl acyl carrier protein dehydratase n C100, EC 2.3.1.-, 2.3.1.85, 2.3.1.86
   R 3 Hydroxydecanoyl acyl carrier protein => H2O + trans Dec 2 enoyl acyl carrier protein  (cytosol)
   Genes: fabA [b0954] or fabZ [b0180]

15. enoyl acyl carrier protein reductase NADH n C100, EC 2.3.1.-
   H + Nicotinamide adenine dinucleotide reduced + trans Dec 2 enoyl acyl carrier protein => Decanoyl ACP n C100ACP + NAD+  (cytosol)
   Genes: fabI [b1288]

16. 3 oxoacyl acyl carrier protein synthase n C120, EC 2.3.1.86
   Decanoyl ACP n C100ACP + H + Malonyl acyl carrier protein => 3 Oxododecanoyl acyl carrier protein + acyl carrier protein + CO2  (cytosol)
   Genes: fabB [b2323] or fabF [b1095]

17. 3 oxoacyl acyl carrier protein reductase n C120, EC 1.1.1.100, 2.3.1.-, 2.3.1.85
   3 Oxododecanoyl acyl carrier protein + H + Nicotinamide adenine dinucleotide phosphate reduced <=> R 3 Hydroxydodecanoyl acyl carrier protein + NADP+  (cytosol)
   Genes: fabG [b1093]

18. 3 hydroxyacyl acyl carrier protein dehydratase n C120, EC 2.3.1.-, 2.3.1.85, 2.3.1.86
   R 3 Hydroxydodecanoyl acyl carrier protein => H2O + trans Dodec 2 enoyl acyl carrier protein  (cytosol)
   Genes: fabA [b0954] or fabZ [b0180]

19. enoyl acyl carrier protein reductase NADH n C120, EC 2.3.1.-
   H + Nicotinamide adenine dinucleotide reduced + trans Dodec 2 enoyl acyl carrier protein => Dodecanoyl ACP n C120ACP + NAD+  (cytosol)
   Genes: fabI [b1288]

20. 3 oxoacyl acyl carrier protein synthase n C140, EC 2.3.1.86
   Dodecanoyl ACP n C120ACP + H + Malonyl acyl carrier protein => 3 Oxotetradecanoyl acyl carrier protein + acyl carrier protein + CO2  (cytosol)
   Genes: fabB [b2323] or fabF [b1095]

21. 3 oxoacyl acyl carrier protein reductase n C140, EC 1.1.1.100, 2.3.1.-, 2.3.1.85
   3 Oxotetradecanoyl acyl carrier protein + H + Nicotinamide adenine dinucleotide phosphate reduced <=> R 3 Hydroxytetradecanoyl acyl carrier protein + NADP+  (cytosol)
   Genes: fabG [b1093]

22. 3 hydroxyacyl acyl carrier protein dehydratase n C140, EC 2.3.1.-, 2.3.1.85, 2.3.1.86
   R 3 Hydroxytetradecanoyl acyl carrier protein => H2O + trans Tetradec 2 enoyl acyl carrier protein  (cytosol)
   Genes: fabA [b0954] or fabZ [b0180]

23. enoyl acyl carrier protein reductase NADH n C140, EC 2.3.1.-
   H + Nicotinamide adenine dinucleotide reduced + trans Tetradec 2 enoyl acyl carrier protein => Myristoyl ACP n C140ACP + NAD+  (cytosol)
   Genes: fabI [b1288]

24. 3 oxoacyl acyl carrier protein synthase n C160, EC 2.3.1.86
   H + Malonyl acyl carrier protein + Myristoyl ACP n C140ACP => 3 Oxohexadecanoyl acyl carrier protein + acyl carrier protein + CO2  (cytosol)
   Genes: fabB [b2323] or fabF [b1095]

25. 3 oxoacyl acyl carrier protein reductase n C160, EC 1.1.1.100, 2.3.1.-, 2.3.1.85
   3 Oxohexadecanoyl acyl carrier protein + H + Nicotinamide adenine dinucleotide phosphate reduced <=> R 3 hydroxypalmitoyl acyl carrier protein + NADP+  (cytosol)
   Genes: fabG [b1093]

26. 3 hydroxyacyl acyl carrier protein dehydratase n C160, EC 2.3.1.-, 2.3.1.85, 2.3.1.86
   R 3 hydroxypalmitoyl acyl carrier protein => H2O + trans Hexadec 2 enoyl acyl carrier protein  (cytosol)
   Genes: fabA [b0954] or fabZ [b0180]

27. enoyl acyl carrier protein reductase NADH n C160, EC 1.3.1.9
   H + Nicotinamide adenine dinucleotide reduced + trans Hexadec 2 enoyl acyl carrier protein => NAD+ + Palmitoyl ACP n C160ACP  (cytosol)
   Genes: fabI [b1288]

28. 3 oxoacyl acyl carrier protein synthase n C180, EC 2.3.1.41
   H + Malonyl acyl carrier protein + Palmitoyl ACP n C160ACP => 3 Oxooctadecanoyl acyl carrier protein + acyl carrier protein + CO2  (cytosol)
   Genes: fabF [b1095] or fabB [b2323]

29. 3 oxoacyl acyl carrier protein reductase n C180, EC 1.1.1.100
   3 Oxooctadecanoyl acyl carrier protein + H + Nicotinamide adenine dinucleotide phosphate reduced <=> R 3 Hydroxyoctadecanoyl acyl carrier protein + NADP+  (cytosol)
   Genes: fabG [b1093]

30. 3 hydroxyacyl acyl carrier protein dehydratase n C180, EC 2.3.1.-, 4.2.1.-, 4.2.1.61
   R 3 Hydroxyoctadecanoyl acyl carrier protein => H2O + trans octadec 2 enoyl acyl carrier protein  (cytosol)
   Genes: fabA [b0954] or fabZ [b0180]

31. enoyl acyl carrier protein reductase NADH n C180, EC 1.3.1.9
   H + Nicotinamide adenine dinucleotide reduced + trans octadec 2 enoyl acyl carrier protein => NAD+ + Octadecanoyl ACP n C180ACP  (cytosol)
   Genes: fabI [b1288]

32. enoyl acyl carrier protein reductase NADPH n C180, EC 1.3.1.10
   H + Nicotinamide adenine dinucleotide phosphate reduced + trans octadec 2 enoyl acyl carrier protein => NADP+ + Octadecanoyl ACP n C180ACP  (cytosol)
   Genes: fabI [b1288]

33. acyl acyl carrier protein synthetase n C140, EC 6.2.1.20
   acyl carrier protein + ATP + tetradecanoate n C140 => AMP + Myristoyl ACP n C140ACP + Diphosphate  (cytosol)
   Genes: aas [b2836] and acpP [b1094]

34. fatty acyl ACP hydrolase, EC 3.1.2.14
   H2O + Myristoyl ACP n C140ACP => acyl carrier protein + H + tetradecanoate n C140  (cytosol)
   Genes: acpH [b0404]

35. acyl acyl carrier protein synthetase n C141, EC 6.2.1.20
   acyl carrier protein + ATP + tetradecenoate n C141 => AMP + Diphosphate + cis tetradec 7 enoyl acyl carrier protein n C141  (cytosol)
   Genes: aas [b2836] and acpP [b1094]

36. 3 oxoacyl acyl carrier protein synthase n C161, EC 2.3.1.41
   H + Malonyl acyl carrier protein + cis tetradec 7 enoyl acyl carrier protein n C141 => 3 oxo cis palm 9 eoyl acyl carrier protein + acyl carrier protein + CO2  (cytosol)
   Genes: fabB [b2323]

37. 3 oxoacyl acyl carrier protein reductase n C161, EC 1.1.1.100
   3 oxo cis palm 9 eoyl acyl carrier protein + H + Nicotinamide adenine dinucleotide phosphate reduced => R 3 hydroxy cis palm 9 eoyl acyl carrier protein + NADP+  (cytosol)
   Genes: fabG [b1093]

38. 3 hydroxyacyl acyl carrier protein dehydratase n C161, EC 4.2.1.61
   R 3 hydroxy cis palm 9 eoyl acyl carrier protein => H2O + trans 3 cis 9 palmitoleoyl acyl carrier protein  (cytosol)
   Genes: fabZ [b0180] or fabA [b0954]

39. enoyl acyl carrier protein reductase NADH n C161, EC 1.3.1.9
   H + Nicotinamide adenine dinucleotide reduced + trans 3 cis 9 palmitoleoyl acyl carrier protein => cis hexadec 9 enoyl acyl carrier protein n C161 + NAD+  (cytosol)
   Genes: fabI [b1288]

40. 3 oxoacyl acyl carrier protein synthase n C181, EC 2.3.1.179
   H + cis hexadec 9 enoyl acyl carrier protein n C161 + Malonyl acyl carrier protein => 3 oxo cis vacc 11 enoyl acyl carrier protein + acyl carrier protein + CO2  (cytosol)
   Genes: fabF [b1095]

41. 3 oxoacyl acyl carrier protein reductase n C181, EC 1.1.1.100
   3 oxo cis vacc 11 enoyl acyl carrier protein + H + Nicotinamide adenine dinucleotide phosphate reduced => R 3 hydroxy cis vacc 11 enoyl acyl carrier protein + NADP+  (cytosol)
   Genes: fabG [b1093]

42. 3 hydroxyacyl acyl carrier protein dehydratase n C181, EC 4.2.1.61
   R 3 hydroxy cis vacc 11 enoyl acyl carrier protein => H2O + trans 3 cis 11 vacceoyl acyl carrier protein  (cytosol)
   Genes: fabZ [b0180] or fabA [b0954]

43. enoyl acyl carrier protein reductase NADH n C181, EC 1.3.1.9
   H + Nicotinamide adenine dinucleotide reduced + trans 3 cis 11 vacceoyl acyl carrier protein => NAD+ + cis octadec 11 enoyl acyl carrier protein n C181  (cytosol)
   Genes: fabI [b1288]

44. enoyl acyl carrier protein reductase NADPH n C181, EC 1.3.1.10
   H + Nicotinamide adenine dinucleotide phosphate reduced + trans 3 cis 11 vacceoyl acyl carrier protein => NADP+ + cis octadec 11 enoyl acyl carrier protein n C181  (cytosol)
   Genes: fabI [b1288]

45. acyl acyl carrier protein synthetase n C160, EC 6.2.1.20
   acyl carrier protein + ATP + Hexadecanoate n C160 => AMP + Palmitoyl ACP n C160ACP + Diphosphate  (cytosol)
   Genes: aas [b2836] and acpP [b1094]

46. fatty acyl ACP hydrolase, EC 3.1.2.14
   H2O + Palmitoyl ACP n C160ACP => acyl carrier protein + H + Hexadecanoate n C160  (cytosol)
   Genes: acpH [b0404]

47. acyl acyl carrier protein synthetase n C161
   acyl carrier protein + ATP + Hexadecenoate n C161 => AMP + cis hexadec 9 enoyl acyl carrier protein n C161 + Diphosphate  (cytosol)
   Genes: aas [b2836] and acpP [b1094]

48. fatty acyl ACP hydrolase, EC 3.1.2.14
   H2O + cis hexadec 9 enoyl acyl carrier protein n C161 => acyl carrier protein + H + Hexadecenoate n C161  (cytosol)
   Genes: acpH [b0404]

49. acyl acyl carrier protein synthetase n C181
   acyl carrier protein + ATP + octadecenoate n C181 => AMP + cis octadec 11 enoyl acyl carrier protein n C181 + Diphosphate  (cytosol)
   Genes: aas [b2836] and acpP [b1094]

50. acyl acyl carrier protein synthetase n C180, EC 6.2.1.20
   acyl carrier protein + ATP + octadecanoate n C180 => AMP + Octadecanoyl ACP n C180ACP + Diphosphate  (cytosol)
   Genes: aas [b2836] and acpP [b1094]

51. acyl acyl carrier protein synthetase n C120, EC 6.2.1.
   acyl carrier protein + ATP + Dodecanoate n C120 => AMP + Dodecanoyl ACP n C120ACP + Diphosphate  (cytosol)
   Genes: aas [b2836] and acpP [b1094]

52. fatty acyl ACP hydrolase, EC 3.1.2.21
   Dodecanoyl ACP n C120ACP + H2O => acyl carrier protein + Dodecanoate n C120 + H  (cytosol)
   Genes: acpH [b0404]

53. acyl acyl carrier protein synthetase n C100, EC 6.2.1.20
   acyl carrier protein + ATP + Decanoate n C100 => AMP + Decanoyl ACP n C100ACP + Diphosphate  (cytosol)
   Genes: aas [b2836] and acpP [b1094]

54. fatty acyl ACP hydrolase, EC 3.1.2.21
   Decanoyl ACP n C100ACP + H2O => acyl carrier protein + Decanoate n C100 + H  (cytosol)
   Genes: acpH [b0404]

55. acyl acyl carrier protein synthetase n C80, EC 6.2.1.
   acyl carrier protein + ATP + octanoate n C80 => AMP + Octanoyl ACP n C80ACP + Diphosphate  (cytosol)
   Genes: aas [b2836] and acpP [b1094]

56. fatty acyl ACP hydrolase, EC 3.1.2.21
   H2O + Octanoyl ACP n C80ACP => acyl carrier protein + H + octanoate n C80  (cytosol)
   Genes: acpH [b0404]

57. enoyl acyl carrier protein reductase NADPH n C161, EC 1.3.1.10
   H + Nicotinamide adenine dinucleotide phosphate reduced + trans 3 cis 9 palmitoleoyl acyl carrier protein => cis hexadec 9 enoyl acyl carrier protein n C161 + NADP+  (cytosol)
   Genes: fabI [b1288]

58. fatty acyl ACP hydrolase, EC 3.1.2.14
   H2O + cis tetradec 7 enoyl acyl carrier protein n C141 => acyl carrier protein + H + tetradecenoate n C141  (cytosol)
   Genes: acpH [b0404]

59. enoyl acyl carrier protein reductase NADPH n C160, EC 1.3.1.10
   H + Nicotinamide adenine dinucleotide phosphate reduced + trans Hexadec 2 enoyl acyl carrier protein => NADP+ + Palmitoyl ACP n C160ACP  (cytosol)
   Genes: fabI [b1288]

60. enoyl acyl carrier protein reductase NADPH n C140, EC 2.3.1.86
   H + Nicotinamide adenine dinucleotide phosphate reduced + trans Tetradec 2 enoyl acyl carrier protein => Myristoyl ACP n C140ACP + NADP+  (cytosol)
   Genes: fabI [b1288]

61. enoyl acyl carrier protein reductase NADPH n C120, EC 2.3.1.86
   H + Nicotinamide adenine dinucleotide phosphate reduced + trans Dodec 2 enoyl acyl carrier protein => Dodecanoyl ACP n C120ACP + NADP+  (cytosol)
   Genes: fabI [b1288]

62. enoyl acyl carrier protein reductase NADPH n C100, EC 2.3.1.86
   H + Nicotinamide adenine dinucleotide phosphate reduced + trans Dec 2 enoyl acyl carrier protein => Decanoyl ACP n C100ACP + NADP+  (cytosol)
   Genes: fabI [b1288]

63. trans 2 decenoyl ACP isomerase
   trans Dec 2 enoyl acyl carrier protein <=> cis dec 3 enoyl acyl carrier protein n C101  (cytosol)
   Genes: fabA [b0954]

64. 3 oxoacyl acyl carrier protein synthase n C121, EC 2.3.1.41
   cis dec 3 enoyl acyl carrier protein n C101 + H + Malonyl acyl carrier protein => 3 oxo cis dodec 5 enoyl acyl carrier protein + acyl carrier protein + CO2  (cytosol)
   Genes: fabB [b2323]

65. 3 oxoacyl acyl carrier protein reductase n C121, EC 1.1.1.100
   3 oxo cis dodec 5 enoyl acyl carrier protein + H + Nicotinamide adenine dinucleotide phosphate reduced => R 3 hydroxy cis dodec 5 enoyl acyl carrier protein + NADP+  (cytosol)
   Genes: fabG [b1093]

66. 3 hydroxyacyl acyl carrier protein dehydratase n C121, EC 4.2.1.61
   R 3 hydroxy cis dodec 5 enoyl acyl carrier protein => H2O + trans 3 cis 5 dodecenoyl acyl carrier protein  (cytosol)
   Genes: fabZ [b0180] or fabA [b0954]

67. enoyl acyl carrier protein reductase NADH n C121, EC 1.3.1.9
   H + Nicotinamide adenine dinucleotide reduced + trans 3 cis 5 dodecenoyl acyl carrier protein => cis dodec 5 enoyl acyl carrier protein n C121 + NAD+  (cytosol)
   Genes: fabI [b1288]

68. 3 oxoacyl acyl carrier protein synthase n C141, EC 2.3.1.41
   cis dodec 5 enoyl acyl carrier protein n C121 + H + Malonyl acyl carrier protein => 3 oxo cis myristol 7 eoyl acyl carrier protein + acyl carrier protein + CO2  (cytosol)
   Genes: fabB [b2323]

69. 3 oxoacyl acyl carrier protein reductase n C141, EC 1.1.1.100
   3 oxo cis myristol 7 eoyl acyl carrier protein + H + Nicotinamide adenine dinucleotide phosphate reduced => R 3 hydroxy cis myristol 7 eoyl acyl carrier protein + NADP+  (cytosol)
   Genes: fabG [b1093]

70. 3 hydroxyacyl acyl carrier protein dehydratase n C141, EC 4.2.1.61
   R 3 hydroxy cis myristol 7 eoyl acyl carrier protein => H2O + trans 3 cis 7 myristoleoyl acyl carrier protein  (cytosol)
   Genes: fabA [b0954] or fabZ [b0180]

71. enoyl acyl carrier protein reductase NADH n C141, EC 1.3.1.9
   H + Nicotinamide adenine dinucleotide reduced + trans 3 cis 7 myristoleoyl acyl carrier protein => NAD+ + cis tetradec 7 enoyl acyl carrier protein n C141  (cytosol)
   Genes: fabI [b1288]

72. enoyl acyl carrier protein reductase NADPH n C141, EC 1.3.1.10
   H + Nicotinamide adenine dinucleotide phosphate reduced + trans 3 cis 7 myristoleoyl acyl carrier protein => NADP+ + cis tetradec 7 enoyl acyl carrier protein n C141  (cytosol)
   Genes: fabI [b1288]

73. enoyl acyl carrier protein reductase NADPH n C121, EC 1.3.1.10
   H + Nicotinamide adenine dinucleotide phosphate reduced + trans 3 cis 5 dodecenoyl acyl carrier protein => cis dodec 5 enoyl acyl carrier protein n C121 + NADP+  (cytosol)
   Genes: fabI [b1288]

74. enoyl acyl carrier protein reductase NADPH n C80, EC 2.3.1.86
   H + Nicotinamide adenine dinucleotide phosphate reduced + trans Oct 2 enoyl acyl carrier protein => NADP+ + Octanoyl ACP n C80ACP  (cytosol)
   Genes: fabI [b1288]

75. enoyl acyl carrier protein reductase NADPH n C60, EC 2.3.1.86
   H + Nicotinamide adenine dinucleotide phosphate reduced + trans Hex 2 enoyl acyl carrier protein => Hexanoyl ACP n C60ACP + NADP+  (cytosol)
   Genes: fabI [b1288]

76. enoyl acyl carrier protein reductase NADPH n C40, EC 2.3.1.86
   But 2 enoyl acyl carrier protein + H + Nicotinamide adenine dinucleotide phosphate reduced => Butyryl ACP n C40ACP + NADP+  (cytosol)
   Genes: fabI [b1288]

77. D alanine D alanine ligase reversible, EC 6.3.2.4
   2 D_Alanine + ATP <=> ADP + D Alanyl D alanine + H + Phosphate  (cytosol)
   Genes: ddlA [b0381] or ddlB [b0092]

78. UDP N acetylmuramoyl L alanyl D glutamyl meso 2 6 diaminopimeloyl D alanyl D alanine synthetase, EC 6.3.2.10
   D Alanyl D alanine + ATP + UDP N acetylmuramoyl L alanyl D gamma glutamyl meso 2 6 diaminopimelate => ADP + H + Phosphate + UDP N acetylmuramoyl L alanyl D glutamyl meso 2 6 diaminopimeloyl D alanyl D alanine  (cytosol)
   Genes: murF [b0086]

79. phospho N acetylmuramoyl pentapeptide transferase meso 2 6 diaminopimelate, EC 2.7.8.13
   Undecaprenyl_phosphate + UDP N acetylmuramoyl L alanyl D glutamyl meso 2 6 diaminopimeloyl D alanyl D alanine => Undecaprenyl diphospho N acetylmuramoyl L alanyl D glutamyl meso 2 6 diaminopimeloyl D alanyl D alanine + UMP  (cytosol)
   Genes: mraY [b0087]

80. UDP N acetylglucosamine N acetylmuramyl pentapeptide pyrophosphoryl undecaprenol N acetylglucosamine transferase, EC 2.4.1.227
   UDP N acetyl D glucosamine + Undecaprenyl diphospho N acetylmuramoyl L alanyl D glutamyl meso 2 6 diaminopimeloyl D alanyl D alanine => H + Undecaprenyl diphospho N acetylmuramoyl N acetylglucosamine L ala D glu meso 2 6 diaminopimeloyl D ala D ala + UDP  (cytosol)
   Genes: murG [b0090]

81. Ethanolamine ammonia lyase, EC 4.3.1.7
   Ethanolamine => Acetaldehyde + Ammonium  (cytosol)
   Genes: eutC [b2440] and eutB [b2441]

82. glucosamine 1 phosphate N acetyltransferase, EC 2.3.1.157, 2.3.1.4
   Acetyl_CoA + D Glucosamine 1 phosphate => N Acetyl D glucosamine 1 phosphate + Coenzyme_A + H  (cytosol)
   Genes: glmU [b3730]

83. UDP N acetylglucosamine diphosphorylase, EC 2.7.7.23
   N Acetyl D glucosamine 1 phosphate + H + UTP => Diphosphate + UDP N acetyl D glucosamine  (cytosol)
   Genes: glmU [b3730]

84. UDP N acetylglucosamineundecaprenylphosphate N acetylglucosamine 1 phosphate transferase
   UDP N acetyl D glucosamine + Undecaprenyl_phosphate => UMP + Undecaprenyl diphospho N acetyl glucosamine  (cytosol)
   Genes: wecA [b3784]

85. UDP N acetyl D mannosaminuronic acid transferase, EC 2.4.1.180
   UDP N acetyl D mannosaminouronate + Undecaprenyl diphospho N acetyl glucosamine => H + UDP + Undecaprenyl diphospho N acetylglucosamine N acetylmannosaminuronate  (cytosol)
   Genes: rffM [b3794]

86. dTDP N 4 acetamido 4 6 dideoxy D galactose transferase, EC 2.4.1.325
   dTDP 4 acetamido 4 6 dideoxy D galactose + Undecaprenyl diphospho N acetylglucosamine N acetylmannosaminuronate => dTDP + H + Undecaprenyl diphospho N acetylglucosamine N acetylmannosaminuronate N acetamido 4 6 dideoxy D galactose  (cytosol)
   Genes: wecF [b4481]

87. UDP N acetylglucosamine 2 epimerase, EC 5.1.3.14
   UDP N acetyl D glucosamine <=> UDP N acetyl D mannosamine  (cytosol)
   Genes: wecB [b3786]

88. UDP N acetyl D mannosamine oxidoreductase, EC 1.1.1.336
   H2O + 2 NAD+ + UDP N acetyl D mannosamine => 3 H + 2 Nicotinamide adenine dinucleotide reduced + UDP N acetyl D mannosaminouronate  (cytosol)
   Genes: wecC [b3787]

89. UDP N acetylglucosamine 1 carboxyvinyltransferase, EC 2.5.1.7
   Phosphoenolpyruvate + UDP N acetyl D glucosamine => Phosphate + UDP N acetyl 3 O 1 carboxyvinyl D glucosamine  (cytosol)
   Genes: murA [b3189]

90. UDP N acetylenolpyruvoylglucosamine reductase, EC 1.3.1.98
   H + Nicotinamide adenine dinucleotide phosphate reduced + UDP N acetyl 3 O 1 carboxyvinyl D glucosamine => NADP+ + UDP N acetylmuramate  (cytosol)
   Genes: murB [b3972]

91. UDP N acetylmuramoyl L alanine synthetase, EC 6.3.2.8
   L_Alanine + ATP + UDP N acetylmuramate => ADP + H + Phosphate + UDP N acetylmuramoyl L alanine  (cytosol)
   Genes: murC [b0091]

92. UDP N acetylmuramoyl L alanyl D glutamate synthetase, EC 6.3.2.9
   ATP + D_Glutamate + UDP N acetylmuramoyl L alanine => ADP + H + Phosphate + UDP N acetylmuramoyl L alanyl D glutamate  (cytosol)
   Genes: murD [b0088]

93. UDP N acetylmuramoyl L alanyl D glutamyl meso 2 6 diaminopimelate synthetase, EC 6.3.2.13
   meso 2 6 Diaminoheptanedioate + ATP + UDP N acetylmuramoyl L alanyl D glutamate => ADP + H + Phosphate + UDP N acetylmuramoyl L alanyl D gamma glutamyl meso 2 6 diaminopimelate  (cytosol)
   Genes: murE [b0085]

94. fatty acid CoA ligase decanoate transport via vectoral Co A coupling
   ATP [cytosol] + Coenzyme_A [cytosol] + Decanoate n C100 [periplasm] + H [periplasm] => AMP [cytosol] + Decanoyl CoA n C100CoA [cytosol] + H [cytosol] + Diphosphate [cytosol]
   Genes: fadD [b1805] or fadK [b1701]

95. fatty acid CoA thioesterase decanoate, EC 3.1.2.2
   Decanoyl CoA n C100CoA + H2O => Coenzyme_A + Decanoate n C100 + H  (cytosol)
   Genes: tesB [b0452]

96. fatty acid CoA ligase dodecanoate transport via vectoral Co A coupling
   ATP [cytosol] + Coenzyme_A [cytosol] + Dodecanoate n C120 [periplasm] + H [periplasm] => AMP [cytosol] + Dodecanoyl CoA n C120CoA [cytosol] + H [cytosol] + Diphosphate [cytosol]
   Genes: fadK [b1701] or fadD [b1805]

97. fatty acid CoA thioesterase dodecanoate, EC 3.1.2.2
   Dodecanoyl CoA n C120CoA + H2O => Coenzyme_A + Dodecanoate n C120 + H  (cytosol)
   Genes: tesB [b0452]

98. fatty acid CoA ligase tetradecanoate transport via vectoral Co A coupling
   ATP [cytosol] + Coenzyme_A [cytosol] + H [periplasm] + tetradecanoate n C140 [periplasm] => AMP [cytosol] + H [cytosol] + Diphosphate [cytosol] + Tetradecanoyl CoA n C140CoA [cytosol]
   Genes: fadD [b1805] or fadK [b1701]

99. fatty acid CoA thioesterase tetradecanoate, EC 3.1.2.2
   H2O + Tetradecanoyl CoA n C140CoA => Coenzyme_A + H + tetradecanoate n C140  (cytosol)
   Genes: tesB [b0452]

100. fatty acid CoA ligase tetradecenoate transport via vectoral Co A coupling
   ATP [cytosol] + Coenzyme_A [cytosol] + H [periplasm] + tetradecenoate n C141 [periplasm] => AMP [cytosol] + H [cytosol] + Diphosphate [cytosol] + Tetradecenoyl CoA n C141CoA [cytosol]
   Genes: fadK [b1701] or fadD [b1805]

101. fatty acid CoA thioesterase tetradecenoate
   H2O + Tetradecenoyl CoA n C141CoA => Coenzyme_A + H + tetradecenoate n C141  (cytosol)
   Genes: tesB [b0452]

102. fatty acid CoA ligase hexadecanoate transport via vectoral Co A coupling
   ATP [cytosol] + Coenzyme_A [cytosol] + H [periplasm] + Hexadecanoate n C160 [periplasm] => AMP [cytosol] + H [cytosol] + Palmitoyl CoA n C160CoA [cytosol] + Diphosphate [cytosol]
   Genes: fadK [b1701] or fadD [b1805]

103. fatty acid CoA thioesterase hexadecanoate, EC 3.1.2.2, 3.1.2.22
   H2O + Palmitoyl CoA n C160CoA => Coenzyme_A + H + Hexadecanoate n C160  (cytosol)
   Genes: tesB [b0452]

104. fatty acid CoA ligase hexadecenoate transport via vectoral Co A coupling
   ATP [cytosol] + Coenzyme_A [cytosol] + H [periplasm] + Hexadecenoate n C161 [periplasm] => AMP [cytosol] + H [cytosol] + Hexadecenoyl CoA n C161CoA [cytosol] + Diphosphate [cytosol]
   Genes: fadD [b1805] or fadK [b1701]

105. fatty acid CoA thioesterase hexadecenoate
   H2O + Hexadecenoyl CoA n C161CoA => Coenzyme_A + H + Hexadecenoate n C161  (cytosol)
   Genes: tesB [b0452]

106. fatty acid CoA ligase octadecanoate transport via vectoral Co A coupling
   ATP [cytosol] + Coenzyme_A [cytosol] + H [periplasm] + octadecanoate n C180 [periplasm] => AMP [cytosol] + H [cytosol] + Diphosphate [cytosol] + Stearoyl CoA n C180CoA [cytosol]
   Genes: fadD [b1805] or fadK [b1701]

107. fatty acid CoA thioesterase octadecanoate, EC 3.1.2.2
   H2O + Stearoyl CoA n C180CoA => Coenzyme_A + H + octadecanoate n C180  (cytosol)
   Genes: tesB [b0452]

108. fatty acid CoA ligase octadecenoate transport via vectoral Co A coupling
   ATP [cytosol] + Coenzyme_A [cytosol] + H [periplasm] + octadecenoate n C181 [periplasm] => AMP [cytosol] + H [cytosol] + Octadecenoyl CoA n C181CoA [cytosol] + Diphosphate [cytosol]
   Genes: fadD [b1805] or fadK [b1701]

109. fatty acid CoA thioesterase octadecenoate
   H2O + Octadecenoyl CoA n C181CoA => Coenzyme_A + H + octadecenoate n C181  (cytosol)
   Genes: tesB [b0452]

110. fatty acid CoA ligase hexanoate transport via vectoral Co A coupling
   ATP [cytosol] + Coenzyme_A [cytosol] + H [periplasm] + Hexanoate n C60 [periplasm] => AMP [cytosol] + H [cytosol] + Hexanoyl CoA n C60CoA [cytosol] + Diphosphate [cytosol]
   Genes: fadD [b1805] or fadK [b1701]

111. fatty acid CoA thioesterase hexanoate
   H2O + Hexanoyl CoA n C60CoA => Coenzyme_A + H + Hexanoate n C60  (cytosol)
   Genes: tesB [b0452]

112. fatty acid CoA ligase octanoate transport via vectoral Co A coupling
   ATP [cytosol] + Coenzyme_A [cytosol] + H [periplasm] + octanoate n C80 [periplasm] => AMP [cytosol] + H [cytosol] + Octanoyl CoA n C80CoA [cytosol] + Diphosphate [cytosol]
   Genes: fadD [b1805] or fadK [b1701]

113. fatty acid CoA thioesterase octanoate
   H2O + Octanoyl CoA n C80CoA => Coenzyme_A + H + octanoate n C80  (cytosol)
   Genes: tesB [b0452]

114. glucose 1 phosphate thymidylyltransferase, EC 2.7.7.24
   dTTP + D Glucose 1 phosphate + H => dTDPglucose + Diphosphate  (cytosol)
   Genes: rffH [b3789] or rfbA [b2039]

115. dTDPglucose 4 6 dehydratase, EC 4.2.1.46
   dTDPglucose => dTDP 4 dehydro 6 deoxy D glucose + H2O  (cytosol)
   Genes: rfbB [b2041] or rffG [b3788]

116. dTDP 4 amino 4 6 dideoxy D glucose transaminase, EC 2.6.1.59
   dTDP 4 dehydro 6 deoxy D glucose + L_Glutamate => 2_Oxoglutarate + dTDP 4 amino 4 6 dideoxy D galactose  (cytosol)
   Genes: wecE [b3791]

117. dTDP 4 amino 4 6 dideoxy D glucose acetyltransferase, EC 2.3.1.210
   Acetyl_CoA + dTDP 4 amino 4 6 dideoxy D galactose => Coenzyme_A + dTDP 4 acetamido 4 6 dideoxy D galactose + H  (cytosol)
   Genes: rffC [b3790]

118. dTDP 4 dehydrorhamnose 3 5 epimerase, EC 5.1.3.13
   dTDP 4 dehydro 6 deoxy D glucose => dTDP 4 dehydro 6 deoxy L mannose  (cytosol)
   Genes: rfbC [b2038]

119. dTDP 4 dehydrorhamnose reductase, EC 1.1.1.133
   dTDP 4 dehydro 6 deoxy L mannose + H + Nicotinamide adenine dinucleotide phosphate reduced => dTDP L rhamnose + NADP+  (cytosol)
   Genes: rfbD [b2040]

120. UTP glucose 1 phosphate uridylyltransferase irreversible, EC 2.7.7.64, 2.7.7.9
   D Glucose 1 phosphate + H + UTP => Diphosphate + UDPglucose  (cytosol)
   Genes: galU [b1236]

121. UDPglucose 6 dehydrogenase, EC 1.1.1.22
   H2O + 2 NAD+ + UDPglucose => 3 H + 2 Nicotinamide adenine dinucleotide reduced + UDP D glucuronate  (cytosol)
   Genes: ugd [b2028]

122. GDP 4 dehydro 6 deoxy D mannose epimerase, EC 5
   GDP 4 dehydro 6 deoxy D mannose => GDP 4 oxo L fucose  (cytosol)
   Genes: fcl [b2052]

123. GDP mannose mannosyl hydrolase
   GDP D mannose + H2O => GDP + H + D_Mannose  (cytosol)
   Genes: gmm [b2051]

124. GDP mannose phyrophosphatase, EC 3.6.1.-, 3.6.1.21
   GDP D mannose + H2O => GMP + 2 H + D Mannose 1 phosphate  (cytosol)
   Genes: nudK [b2467]

125. mannose 1 phosphate guanylyltransferase GDP, EC 2.7.7.22
   GDP + H + D Mannose 1 phosphate => GDP D mannose + Phosphate  (cytosol)
   Genes: cpsB [b2049]

126. glutamine fructose 6 phosphate transaminase, EC 2.6.1.16
   D Fructose 6 phosphate + L_Glutamine => D Glucosamine 6 phosphate + L_Glutamate  (cytosol)
   Genes: glmS [b3729]

127. phosphoglucosamine mutase, EC 5.4.2.10
   D Glucosamine 1 phosphate <=> D Glucosamine 6 phosphate  (cytosol)
   Genes: glmM [b3176]

128. glutamate racemase, EC 5.1.1.3
   D_Glutamate <=> L_Glutamate  (cytosol)
   Genes: murI [b3967]

129. GDP D mannose dehydratase, EC 4.2.1.47
   GDP D mannose => GDP 4 dehydro 6 deoxy D mannose + H2O  (cytosol)
   Genes: gmd [b2053]

130. GDP 4 oxo L fucose reductase, EC 1.1.1.271
   GDP 4 oxo L fucose + H + Nicotinamide adenine dinucleotide phosphate reduced => GDP L fucose + NADP+  (cytosol)
   Genes: fcl [b2052]

131. myo inositol 1 phosphatase, EC 3.1.3.25
   H2O + 1D myo Inositol 1 phosphate => myo_Inositol + Phosphate  (cytosol)
   Genes: suhB [b2533]

132. undecaprenyl diphosphatase
   H2O + Undecaprenyl_diphosphate => H + Phosphate + Undecaprenyl_phosphate  (cytosol)
   Genes: pgpB [b1278] or ybjG [b0841] or bacA [b3057]

133. undecaprenyl diphosphatase periplasm
   H2O + Undecaprenyl_diphosphate => H + Phosphate + Undecaprenyl_phosphate  (periplasm)
   Genes: ybjG [b0841] or pgpB [b1278] or bacA [b3057]

134. UDPgalactopyranose mutase, EC 5.4.99.9
   UDPgalactose => UDP D galacto 1 4 furanose  (cytosol)
   Genes: glf [b2036]

Genes: fabA, fabZ, fabG, fabB, fabF, aas, acpP, wecF, wecA, rffM, ddlA, ddlB, fabI, eutC, eutB, acpH, tesB, fadD, fadK, glmU, rffH, rfbA, galU, fcl, gmm, nudK, glmS, murI, gmd, cpsB, suhB, mraY, glmM, rffC, wecE, rfbC, rfbD, rfbB, rffG, murE, wecC, wecB, murA, murG, murD, murC, murB, pgpB, ybjG, bacA, glf, ugd, murF

Subsystem: Cell Envelope Biosynthesis